# Cardiolipin Biosynthesis CL(8:0/i-21:0/22:0/i-22:0) (SMP0528874)

Organism: Mus musculus
Category: Metabolite Pathway / Metabolic

## Description
Cardiolipin (CL) is an important component of the inner mitochondrial membrane where it constitutes about 20% of the total lipid composition. It is essential for the optimal function of numerous enzymes that are involved in mitochondrial energy metabolism (Wikipedia). Cardiolipin biosynthesis occurs mainly in the mitochondria, but there also exists an alternative synthesis route for CDP-diacylglycerol that takes place in the endoplasmic reticulum. This second route may supplement this pathway. All membrane-localized enzymes are coloured dark green in the image. First, dihydroxyacetone phosphate (or glycerone phosphate) from glycolysis is used by the cytosolic enzyme glycerol-3-phosphate dehydrogenase [NAD(+)] to synthesize sn-glycerol 3-phosphate. Second, the mitochondrial outer membrane enzyme glycerol-3-phosphate acyltransferase esterifies an acyl-group to the sn-1 position of sn-glycerol 3-phosphate to form 1-acyl-sn-glycerol 3-phosphate (lysophosphatidic acid or LPA). Third, the enzyme 1-acyl-sn-glycerol-3-phosphate acyltransferase converts LPA into phosphatidic acid (PA or 1,2-diacyl-sn-glycerol 3-phosphate) by esterifying an acyl-group to the sn-2 position of the glycerol backbone. PA is then transferred to the inner mitochondrial membrane to continue cardiolipin synthesis. Fourth, magnesium-dependent phosphatidate cytidylyltransferase catalyzes the conversion of PA into CDP-diacylglycerol. Fifth, CDP-diacylglycerol--glycerol-3-phosphate 3-phosphatidyltransferase synthesizes phosphatidylglycerophosphate (PGP). Sixth, phosphatidylglycerophosphatase and protein-tyrosine phosphatase dephosphorylates PGP to form phosphatidylglycerol (PG). Last, cardiolipin synthase catalyzes the synthesis of cardiolipin by transferring a phosphatidyl group from a second CDP-diacylglycerol to PG. It requires a divalent metal cation cofactor.

## Proteins
Glycerol-3-phosphate dehydrogenase [NAD(+)], cytoplasmic (Gpd1, P13707); Glycerol-3-phosphate dehydrogenase [NAD(+)], cytoplasmic (Gpd1, Q5DTS5); 1-Acyl-sn-glycerol-3-phosphate acyltransferase epsilon (Agpat5, Q9D1E8); 1-acyl-sn-glycerol-3-phosphate acyltransferase epsilon (Agpat5, Q8CGN6); Phosphatidate cytidylyltransferase 2 (Cds2, Q99L43); Phosphatidate cytidylyltransferase 2 (Cds2, Q6NSU1); CDP-diacylglycerol--glycerol-3-phosphate 3-phosphatidyltransferase, mitochondrial (Pgs1, Q8BHF7); CDP-diacylglycerol--glycerol-3-phosphate 3-phosphatidyltransferase, mitochondrial (Pgs1, Q8R4R7); Phosphatidylglycerophosphatase and protein-tyrosine phosphatase 1 (Ptpmt1, Q66GT5); Phosphatidylglycerophosphatase and protein-tyrosine phosphatase 1 (Ptpmt1, Q9D622); Glycerol-3-phosphate acyltransferase; Cardiolipin synthase

## Genes in the diagram
Gpam, Crls1

## Metabolites
Coenzyme A; Cytidine monophosphate; Cytidine triphosphate; Dihydroxyacetone phosphate; Glycerol 3-phosphate; Hydrogen Ion; Isoheneicosanoyl-CoA; LysoPA(8:0/0:0); NAD; NADH; Octanoyl-CoA; PA(8:0/i-21:0); PG(16:0/16:0); Phosphate; Pyrophosphate; Water

## Reactions among these elements
1. Dihydroxyacetone phosphate + NADH => Glycerol 3-phosphate + NAD; enzyme: Glycerol-3-phosphate dehydrogenase [NAD(+)], cytoplasmic (Gpd1)
2. Octanoyl-CoA + Glycerol 3-phosphate => Coenzyme A + LysoPA(8:0/0:0); enzyme: Glycerol-3-phosphate acyltransferase (Gpam)
3. LysoPA(8:0/0:0) + Isoheneicosanoyl-CoA => Coenzyme A + PA(8:0/i-21:0); enzyme: 1-Acyl-sn-glycerol-3-phosphate acyltransferase epsilon

## References
PMID 3027100, PMID 3755721, PMID 3015943, PMID 1721057, PMID 16682971, PMID 16141072